One subsystem of Mycobacterium_tuberculosis_H37Rv_SEED_model (yw595/SEED), a genome-scale metabolic model of Mycobacterium tuberculosis H37Rv: 21 reactions and 30 genes.
The model file names no subsystems; reactions are grouped by the subsystem or pathway that their identifiers have in BiGG, VMH, KEGG or MetaCyc, so a group may be only a fragment of its pathway.

1. L-Valine:2-oxoglutarate aminotransferase, EC 2.6.1.6
   2-Oxoglutarate + L-Valine <=> L-Glutamate + 3-Methyl-2-oxobutanoate  (cytosol)
   Genes: peg.2212

2. L-Isoleucine:2-oxoglutarate aminotransferase, EC 2.6.1.42
   2-Oxoglutarate + L-Isoleucine <=> L-Glutamate + 3MOP  (cytosol)
   Genes: peg.2212

3. L-Leucine:2-oxoglutarate aminotransferase, EC 2.6.1.6
   2-Oxoglutarate + L-Leucine <=> L-Glutamate + 4MOP  (cytosol)
   Genes: peg.2212

4. rxn07432, EC 1.2.4.4
   TPP + H+ + 4MOP => CO2 + 3-Methyl-1-hydroxybutyl-TPP  (cytosol)
   Genes: peg.2498 and peg.2499

5. rxn07433, EC 1.2.4.4
   Lipoamide + 3-Methyl-1-hydroxybutyl-TPP <=> TPP + S-(3-Methylbutanoyl)-dihydrolipoamide-E  (cytosol)
   Genes: peg.2498 and peg.2499

6. rxn07434, EC 1.2.4.4
   TPP + H+ + 3MOP => CO2 + 2-Methyl-1-hydroxybutyl-TPP  (cytosol)
   Genes: peg.2498 and peg.2499

7. rxn07435, EC 1.2.4.4
   Lipoamide + 2-Methyl-1-hydroxybutyl-TPP <=> TPP + S-(2-Methylbutanoyl)-dihydrolipoamide-E  (cytosol)
   Genes: peg.2498 and peg.2499

8. rxn07431, EC 1.2.4.4
   Lipoamide + 2-Methyl-1-hydroxypropyl-TPP <=> TPP + S-(2-Methylpropionyl)-dihydrolipoamide  (cytosol)
   Genes: peg.2498 and peg.2499

9. rxn07430, EC 1.2.4.4
   TPP + H+ + 3-Methyl-2-oxobutanoate => CO2 + 2-Methyl-1-hydroxypropyl-TPP  (cytosol)
   Genes: peg.2498 and peg.2499

10. 2-methylpropanoyl-CoA:enzyme N6-(dihydrolipoyl)lysine, EC 2.3.1.168
   Dihydrolipoamide + Isobutyryl-CoA <=> CoA + S-(2-Methylpropionyl)-dihydrolipoamide  (cytosol)
   Genes: (peg.2217) or (peg.2497)

11. (S)-2-methylbutanoyl-CoA:enzyme N6-(dihydrolipoyl)lysine, EC 2.3.1.168
   Dihydrolipoamide + 2-Methylbutyryl-CoA <=> CoA + S-(2-Methylbutanoyl)-dihydrolipoamide-E  (cytosol)
   Genes: (peg.2217) or (peg.2497)

12. 3-methylbutanoyl-CoA:enzyme N6-(dihydrolipoyl)lysine, EC 2.3.1.168
   Dihydrolipoamide + Isovaleryl-CoA <=> CoA + S-(3-Methylbutanoyl)-dihydrolipoamide-E  (cytosol)
   Genes: (peg.2217) or (peg.2497)

13. (S)-3-Hydroxyisobutyryl-CoA hydro-lyase, EC 4.2.1.17
   H2O + Methacrylyl-CoA <=> (S)-3-Hydroxyisobutyryl-CoA  (cytosol)
   Genes: (peg.1072) or (peg.222) or (peg.1143 and peg.1144) or (peg.2488) or (peg.2681) or (peg.3041) or (peg.3519)

14. (S)-3-Hydroxyisobutyryl-CoA hydrolase, EC 3.1.2.4
   H2O + (S)-3-Hydroxyisobutyryl-CoA => CoA + H+ + 3-Hydroxyisobutyrate  (cytosol)
   Genes: peg.1073

15. (S)-3-Hydroxy-3-methylglutaryl-CoA hydro-lyase, EC 4.2.1.18
   HMG-CoA <=> H2O + 3-Methylglutaconyl-CoA  (cytosol)
   Genes: peg.972

16. 3-Methylcrotonoyl-CoA:carbon-dioxide ligase (ADP-forming), EC 6.4.1.4
   ATP + H2CO3 + Dimethylacryloyl-CoA <=> ADP + Phosphate + H+ + 3-Methylglutaconyl-CoA  (cytosol)
   Genes: (peg.974 and peg.975) or (peg.2503 and peg.2504) or (peg.3283)

17. (2S,3S)-3-Hydroxy-2-methylbutanoyl-CoA hydro-liase, EC 4.2.1.17
   2-methyl-3-hydroxy-butyryl-CoA <=> H2O + Tiglyl-CoA  (cytosol)
   Genes: (peg.861) or (peg.222) or (peg.1143 and peg.1144) or (peg.2488) or (peg.2681) or (peg.3041) or (peg.3519)

18. (2S,3S)-3-hydroxy-2-methylbutanoyl-CoA:NAD+ oxidoreductase, EC 1.1.1.35
   NAD + 2-methyl-3-hydroxy-butyryl-CoA <=> NADH + H+ + 2-Methylacetoacetyl-CoA  (cytosol)
   Genes: (peg.468) or (peg.861)

19. Propanoyl-CoA:acetyl-CoA C-acyltransferase, EC 2.3.1.16
   Acetyl-CoA + Propionyl-CoA <=> CoA + 2-Methylacetoacetyl-CoA  (cytosol)
   Genes: (peg.243) or (peg.1076) or (peg.1325) or (peg.860)

20. 3-Methylbutanoyl-CoA:(acceptor) 2,3-oxidoreductase, EC 1.3.99.3
   FAD + Isovaleryl-CoA <=> FADH2 + Dimethylacryloyl-CoA  (cytosol)
   Genes: (peg.973) or (peg.976) or (peg.2502)

21. (R)-2-Methyl-3-oxopropanoyl-CoA CoA-carbonylmutase, EC 5.4.99.2
   L-methylmalonyl-CoA <=> Succinyl-CoA  (cytosol)
   Genes: peg.1495

Subsystem: Valine, leucine and isoleucine degradation